# Sulfacetamide Action Pathway (SMP0667640)

Organism: Pseudomonas aeruginosa
Category: Metabolite Pathway / Drug Action
Propagated by homology from SMP0126796

## Description
Sulfacetamide is an anti-infective agent from the sulfonamide drug class (antibiotic). This drug can be used topically to treat skin infections (acne vulgaris), as well as orally to treat urinary tract infections. It is also indicated in the treatment of bacterial vaginitis, keratitis, acute conjunctivitis, and blepharitis. Sulfacetamide is a bacteriostatic drug, it stops the replication of the bacteria. This molecule binds to the dihydropteroate synthase protein in a wide-spectrum activity against most gram-positive and many gram-negative organisms. The inhibited enzyme is essential for the synthesis of folic acid from para-aminobenzoic acid (PABA) molecules. Folic acids are essential for the growth of the bacteria.